A KEGG organism pathway
Organism: Actinoplanes missouriensis (Prokaryotes > Bacteria > Actinomycetota > Actinoplanes)
Genes are placed on KEGG's reference pathway by orthology. The organism may not use every step.

[Reaction sequence 1]
(1) Pyruvate => (S)-2-Acetolactate. (S)-2-Acetolactate + CO2 <=> 2 Pyruvate (R00226, EC 2.2.1.6). Catalysed by acetolactate synthase I/II/III large subunit: AMIS_25860, AMIS_71220; acetolactate synthase I/III small subunit: AMIS_71210.
(2) (S)-2-Acetolactate <=> 3-Hydroxy-3-methyl-2-oxobutanoic acid (R05071, EC 1.1.1.86). Catalysed by ketol-acid reductoisomerase: AMIS_71200.
(3) 3-Hydroxy-3-methyl-2-oxobutanoic acid => (R)-2,3-Dihydroxy-3-methylbutanoate. (R)-2,3-Dihydroxy-3-methylbutanoate + NADP+ <=> 3-Hydroxy-3-methyl-2-oxobutanoic acid + NADPH + H+ (R04440, EC 1.1.1.86). Catalysed by ketol-acid reductoisomerase: AMIS_71200.
* Alternative to steps 2-3: (S)-2-Acetolactate => (R)-2,3-Dihydroxy-3-methylbutanoate. (R)-2,3-Dihydroxy-3-methylbutanoate + NADP+ <=> (S)-2-Acetolactate + NADPH + H+ (R04439, EC 1.1.1.86). Catalysed by ketol-acid reductoisomerase: AMIS_71200.
(4) (R)-2,3-Dihydroxy-3-methylbutanoate => 3-Methyl-2-oxobutanoic acid. (R)-2,3-Dihydroxy-3-methylbutanoate <=> 3-Methyl-2-oxobutanoic acid + H2O (R04441, EC 4.2.1.9). Catalysed by dihydroxy-acid dehydratase: AMIS_71240.
(5) 3-Methyl-2-oxobutanoic acid <=> L-Valine. L-Valine + 2-Oxoglutarate <=> 3-Methyl-2-oxobutanoic acid + L-Glutamate (R01214, EC 2.6.1.42). Catalysed by branched-chain amino acid aminotransferase: AMIS_46440, AMIS_49610, AMIS_71160.
(6) New starting compound: 2-Oxobutanoate => (S)-2-Aceto-2-hydroxybutanoate. Pyruvate + 2-Oxobutanoate <=> (S)-2-Aceto-2-hydroxybutanoate + CO2 (R08648, EC 2.2.1.6). Catalysed by acetolactate synthase I/II/III large subunit: AMIS_25860, AMIS_71220; acetolactate synthase I/III small subunit: AMIS_71210.
(7) (S)-2-Aceto-2-hydroxybutanoate <=> (R)-3-Hydroxy-3-methyl-2-oxopentanoate (R05069, EC 1.1.1.86). Catalysed by ketol-acid reductoisomerase: AMIS_71200.
(8) (R)-3-Hydroxy-3-methyl-2-oxopentanoate => (R)-2,3-Dihydroxy-3-methylpentanoate. (R)-2,3-Dihydroxy-3-methylpentanoate + NADP+ <=> (R)-3-Hydroxy-3-methyl-2-oxopentanoate + NADPH + H+ (R05068, EC 1.1.1.86). Catalysed by ketol-acid reductoisomerase: AMIS_71200.
(9) (R)-2,3-Dihydroxy-3-methylpentanoate => (S)-3-Methyl-2-oxopentanoic acid. (R)-2,3-Dihydroxy-3-methylpentanoate <=> (S)-3-Methyl-2-oxopentanoic acid + H2O (R05070, EC 4.2.1.9). Catalysed by dihydroxy-acid dehydratase: AMIS_71240.
(10) (S)-3-Methyl-2-oxopentanoic acid <=> L-Isoleucine. L-Isoleucine + 2-Oxoglutarate <=> (S)-3-Methyl-2-oxopentanoic acid + L-Glutamate (R02199, EC 2.6.1.42). Catalysed by branched-chain amino acid aminotransferase: AMIS_46440, AMIS_49610, AMIS_71160.

[Reaction sequence 2]
(1) L-Aspartate => 4-Phospho-L-aspartate. ATP + L-Aspartate <=> ADP + 4-Phospho-L-aspartate (R00480, EC 2.7.2.4). Catalysed by aspartate kinase: AMIS_78380.
(2) 4-Phospho-L-aspartate => L-Aspartate 4-semialdehyde. L-Aspartate 4-semialdehyde + Orthophosphate + NADP+ <=> 4-Phospho-L-aspartate + NADPH + H+ (R02291, EC 1.2.1.11). Catalysed by aspartate-semialdehyde dehydrogenase: AMIS_13440, AMIS_78370.
(3) L-Aspartate 4-semialdehyde => (2S,4S)-4-Hydroxy-2,3,4,5-tetrahydrodipicolinate. L-Aspartate 4-semialdehyde + Pyruvate <=> (2S,4S)-4-Hydroxy-2,3,4,5-tetrahydrodipicolinate + H2O (R10147, EC 4.3.3.7). Catalysed by 4-hydroxy-tetrahydrodipicolinate synthase: AMIS_24610, AMIS_41100, AMIS_69360.
(4) (2S,4S)-4-Hydroxy-2,3,4,5-tetrahydrodipicolinate => 2,3,4,5-Tetrahydrodipicolinate. 2,3,4,5-Tetrahydrodipicolinate + NAD+ + H2O <=> (2S,4S)-4-Hydroxy-2,3,4,5-tetrahydrodipicolinate + NADH + H+ (R04198, EC 1.17.1.8). Catalysed by 4-hydroxy-tetrahydrodipicolinate reductase: AMIS_69510. Alternatively: 2,3,4,5-Tetrahydrodipicolinate + NADP+ + H2O <=> (2S,4S)-4-Hydroxy-2,3,4,5-tetrahydrodipicolinate + NADPH + H+ (R04199, EC 1.17.1.8). Catalysed by 4-hydroxy-tetrahydrodipicolinate reductase: AMIS_69510.
(5) 2,3,4,5-Tetrahydrodipicolinate => N-Succinyl-2-L-amino-6-oxoheptanedioate. Succinyl-CoA + 2,3,4,5-Tetrahydrodipicolinate + H2O <=> CoA + N-Succinyl-2-L-amino-6-oxoheptanedioate (R04365, EC 2.3.1.117). Catalysed by 2,3,4,5-tetrahydropyridine-2,6-dicarboxylate N-succinyltransferase: AMIS_73550.
(6) N-Succinyl-2-L-amino-6-oxoheptanedioate => N-Succinyl-LL-2,6-diaminoheptanedioate. N-Succinyl-LL-2,6-diaminoheptanedioate + 2-Oxoglutarate <=> N-Succinyl-2-L-amino-6-oxoheptanedioate + L-Glutamate (R04475, EC 2.6.1.17). Catalysed by acetylornithine/N-succinyldiaminopimelate aminotransferase: AMIS_61550; N-succinyldiaminopimelate aminotransferase: AMIS_6590.
(7) N-Succinyl-LL-2,6-diaminoheptanedioate => LL-2,6-Diaminoheptanedioate. N-Succinyl-LL-2,6-diaminoheptanedioate + H2O <=> Succinate + LL-2,6-Diaminoheptanedioate (R02734, EC 3.5.1.18). Catalysed by succinyl-diaminopimelate desuccinylase: AMIS_34120, AMIS_61500, AMIS_73540.
(8) LL-2,6-Diaminoheptanedioate <=> meso-2,6-Diaminoheptanedioate (R02735, EC 5.1.1.7). Catalysed by diaminopimelate epimerase: AMIS_68980.
(9) meso-2,6-Diaminoheptanedioate => L-Lysine. meso-2,6-Diaminoheptanedioate <=> L-Lysine + CO2 (R00451, EC 4.1.1.20). Catalysed by diaminopimelate decarboxylase: AMIS_18430, AMIS_72240.

[Reaction sequence 3]
(1) 5-Phospho-alpha-D-ribose 1-diphosphate => 1-(5-Phospho-D-ribosyl)-ATP. 1-(5-Phospho-D-ribosyl)-ATP + Diphosphate <=> ATP + 5-Phospho-alpha-D-ribose 1-diphosphate (R01071, EC 2.4.2.17). Catalysed by ATP phosphoribosyltransferase: AMIS_61880.
(2) 1-(5-Phospho-D-ribosyl)-ATP => Phosphoribosyl-AMP. 1-(5-Phospho-D-ribosyl)-ATP + H2O <=> Phosphoribosyl-AMP + Diphosphate (R04035, EC 3.6.1.31). Catalysed by phosphoribosyl-ATP pyrophosphohydrolase: AMIS_61890.
(3) Phosphoribosyl-AMP => 5-(5-Phospho-D-ribosylaminoformimino)-1-(5-phosphoribosyl)-imidazole-4-carboxamide. Phosphoribosyl-AMP + H2O <=> 5-(5-Phospho-D-ribosylaminoformimino)-1-(5-phosphoribosyl)-imidazole-4-carboxamide (R04037, EC 3.5.4.19). Catalysed by phosphoribosyl-AMP cyclohydrolase: AMIS_15610.
(4) 5-(5-Phospho-D-ribosylaminoformimino)-1-(5-phosphoribosyl)-imidazole-4-carboxamide <=> N-(5'-Phospho-D-1'-ribulosylformimino)-5-amino-1-(5''-phospho-D-ribosyl)-4-imidazolecarboxamide (R04640, EC 5.3.1.16). Catalysed by phosphoribosyl isomerase A: AMIS_15470.
(5) N-(5'-Phospho-D-1'-ribulosylformimino)-5-amino-1-(5''-phospho-D-ribosyl)-4-imidazolecarboxamide => D-erythro-1-(Imidazol-4-yl)glycerol 3-phosphate. N-(5'-Phospho-D-1'-ribulosylformimino)-5-amino-1-(5''-phospho-D-ribosyl)-4-imidazolecarboxamide + L-Glutamine <=> D-erythro-1-(Imidazol-4-yl)glycerol 3-phosphate + 1-(5'-Phosphoribosyl)-5-amino-4-imidazolecarboxamide + L-Glutamate (R04558, EC 4.3.2.10). Catalysed by imidazole glycerol-phosphate synthase subunit HisF: hisF (AMIS_15500); imidazole glycerol-phosphate synthase subunit HisH: AMIS_15450.
(6) D-erythro-1-(Imidazol-4-yl)glycerol 3-phosphate => 3-(Imidazol-4-yl)-2-oxopropyl phosphate. D-erythro-1-(Imidazol-4-yl)glycerol 3-phosphate <=> 3-(Imidazol-4-yl)-2-oxopropyl phosphate + H2O (R03457, EC 4.2.1.19). Catalysed by imidazoleglycerol-phosphate dehydratase: AMIS_15430.
(7) 3-(Imidazol-4-yl)-2-oxopropyl phosphate => L-Histidinol phosphate. L-Histidinol phosphate + 2-Oxoglutarate <=> 3-(Imidazol-4-yl)-2-oxopropyl phosphate + L-Glutamate (R03243, EC 2.6.1.9). Catalysed by histidinol-phosphate aminotransferase: AMIS_10860, AMIS_15420, AMIS_77430.
(8) L-Histidinol phosphate => L-Histidinol. L-Histidinol phosphate + H2O <=> L-Histidinol + Orthophosphate (R03013, EC 3.1.3.15). Catalysed by histidinol-phosphatase (PHP family): AMIS_34300; histidinol-phosphatase: AMIS_53380, AMIS_73080.
(9) L-Histidinol => L-Histidinal. L-Histidinol + NAD+ <=> L-Histidinal + NADH + H+ (R03012, EC 1.1.1.23). Catalysed by histidinol dehydrogenase: AMIS_15410.
(10) L-Histidinal => L-Histidine. L-Histidinal + H2O + NAD+ <=> L-Histidine + NADH + H+ (R01163, EC 1.1.1.23). Catalysed by histidinol dehydrogenase: AMIS_15410.

[Reaction sequence 4]
(1) L-Glutamate => N-Acetyl-L-glutamate. Acetyl-CoA + L-Glutamate <=> CoA + N-Acetyl-L-glutamate (R00259, EC 2.3.1.1). Catalysed by amino-acid N-acetyltransferase: AMIS_7600; glutamate N-acetyltransferase / amino-acid N-acetyltransferase: AMIS_61570; N-acetylglutamate synthase: AMIS_73660.
(2) N-Acetyl-L-glutamate => N-Acetyl-L-glutamate 5-phosphate. ATP + N-Acetyl-L-glutamate <=> ADP + N-Acetyl-L-glutamate 5-phosphate (R02649, EC 2.7.2.8). Catalysed by acetylglutamate kinase: AMIS_61560.
(3) N-Acetyl-L-glutamate 5-phosphate => N-Acetyl-L-glutamate 5-semialdehyde. N-Acetyl-L-glutamate 5-semialdehyde + Orthophosphate + NADP+ <=> N-Acetyl-L-glutamate 5-phosphate + NADPH + H+ (R03443, EC 1.2.1.38). Catalysed by N-acetyl-gamma-glutamyl-phosphate reductase: AMIS_61580.
(4) N-Acetyl-L-glutamate 5-semialdehyde => N-Acetylornithine. N-Acetylornithine + 2-Oxoglutarate <=> N-Acetyl-L-glutamate 5-semialdehyde + L-Glutamate (R02283, EC 2.6.1.11). Catalysed by acetylornithine/N-succinyldiaminopimelate aminotransferase: AMIS_61550.
(5) N-Acetylornithine => L-Ornithine. N-Acetylornithine + H2O <=> Acetate + L-Ornithine (R00669, EC 3.5.1.16). Catalysed by acetylornithine deacetylase: AMIS_39760. Alternatively: N-Acetylornithine + L-Glutamate <=> L-Ornithine + N-Acetyl-L-glutamate (R02282, EC 2.3.1.35). Catalysed by glutamate N-acetyltransferase / amino-acid N-acetyltransferase: AMIS_61570.

[Reaction sequence 5]
(1) Glycerone phosphate <=> D-Glyceraldehyde 3-phosphate. D-Glyceraldehyde 3-phosphate <=> Glycerone phosphate (R01015, EC 5.3.1.1). Catalysed by triosephosphate isomerase (TIM): AMIS_16120.
(2) D-Glyceraldehyde 3-phosphate <=> 3-Phospho-D-glyceroyl phosphate. D-Glyceraldehyde 3-phosphate + Orthophosphate + NAD+ <=> 3-Phospho-D-glyceroyl phosphate + NADH + H+ (R01061, EC 1.2.1.12). Catalysed by glyceraldehyde 3-phosphate dehydrogenase (phosphorylating): AMIS_13400, AMIS_16100, AMIS_55010.
(3) 3-Phospho-D-glyceroyl phosphate <=> 3-Phospho-D-glycerate. ATP + 3-Phospho-D-glycerate <=> ADP + 3-Phospho-D-glyceroyl phosphate (R01512, EC 2.7.2.3). Catalysed by phosphoglycerate kinase: AMIS_16110.
(4) 3-Phospho-D-glycerate <=> 2-Phospho-D-glycerate. 2-Phospho-D-glycerate <=> 3-Phospho-D-glycerate (R01518, EC 5.4.2.11). Catalysed by 2,3-bisphosphoglycerate-dependent phosphoglycerate mutase: AMIS_76010.
(5) 2-Phospho-D-glycerate <=> Phosphoenolpyruvate. 2-Phospho-D-glycerate <=> Phosphoenolpyruvate + H2O (R00658, EC 4.2.1.11). Catalysed by enolase 1/2/3: AMIS_7570.
(6) Phosphoenolpyruvate => Pyruvate. ATP + Pyruvate <=> ADP + Phosphoenolpyruvate (R00200, EC 2.7.1.40). Catalysed by pyruvate kinase: AMIS_15730.

[Reaction sequence 6]
(1) L-Aspartate => 4-Phospho-L-aspartate. Reaction R00480 (AMIS_78380), as in step 1 of reaction sequence 2.
(2) 4-Phospho-L-aspartate => L-Aspartate 4-semialdehyde. Reaction R02291 (AMIS_13440, AMIS_78370), as in step 2 of reaction sequence 2.
(3) L-Aspartate 4-semialdehyde => L-Homoserine. L-Homoserine + NAD+ <=> L-Aspartate 4-semialdehyde + NADH + H+ (R01773, EC 1.1.1.3). Catalysed by homoserine dehydrogenase: AMIS_72250. Alternatively: L-Homoserine + NADP+ <=> L-Aspartate 4-semialdehyde + NADPH + H+ (R01775, EC 1.1.1.3). Catalysed by homoserine dehydrogenase: AMIS_72250.
(4) L-Homoserine => O-Phospho-L-homoserine. ATP + L-Homoserine <=> ADP + O-Phospho-L-homoserine (R01771, EC 2.7.1.39). Catalysed by homoserine kinase: AMIS_72170; homoserine kinase type II: AMIS_37150.
(5) O-Phospho-L-homoserine => L-Threonine. O-Phospho-L-homoserine + H2O <=> L-Threonine + Orthophosphate (R01466, EC 4.2.3.1). Catalysed by threonine synthase: AMIS_72260, AMIS_77090.

[Reaction sequence 7]
(1) D-Fructose 6-phosphate + D-Glyceraldehyde 3-phosphate <=> D-Erythrose 4-phosphate + D-Xylulose 5-phosphate (R01067, EC 2.2.1.1). Catalysed by transketolase: AMIS_16200, AMIS_56710, AMIS_56720, AMIS_80060.
(2) D-Erythrose 4-phosphate + D-Fructose 6-phosphate <=> Sedoheptulose 7-phosphate + D-Glyceraldehyde 3-phosphate. Sedoheptulose 7-phosphate + D-Glyceraldehyde 3-phosphate <=> D-Erythrose 4-phosphate + D-Fructose 6-phosphate (R08575, EC 2.2.1.2). Catalysed by transaldolase: AMIS_16190.
(3) Sedoheptulose 7-phosphate + D-Glyceraldehyde 3-phosphate <=> D-Ribose 5-phosphate + D-Xylulose 5-phosphate (R01641, EC 2.2.1.1). Catalysed by transketolase: AMIS_16200, AMIS_56710, AMIS_56720, AMIS_80060.
(4) D-Xylulose 5-phosphate <=> D-Ribulose 5-phosphate. D-Ribulose 5-phosphate <=> D-Xylulose 5-phosphate (R01529, EC 5.1.3.1). Catalysed by ribulose-phosphate 3-epimerase: AMIS_62000.
(5) D-Ribulose 5-phosphate <=> D-Ribose 5-phosphate. D-Ribose 5-phosphate <=> D-Ribulose 5-phosphate (R01056, EC 5.3.1.6). Catalysed by ribose 5-phosphate isomerase B: rpiB (AMIS_11100).

[Reaction sequence 8]
(1) 3-Phospho-D-glycerate <=> 3-Phosphonooxypyruvate. 3-Phospho-D-glycerate + NAD+ <=> 3-Phosphonooxypyruvate + NADH + H+ (R01513, EC 1.1.1.95). Catalysed by D-3-phosphoglycerate dehydrogenase / 2-oxoglutarate reductase: AMIS_10670, AMIS_71190.
(2) 3-Phosphonooxypyruvate <=> O-Phospho-L-serine. O-Phospho-L-serine + 2-Oxoglutarate <=> 3-Phosphonooxypyruvate + L-Glutamate (R04173, EC 2.6.1.52). Catalysed by phosphoserine aminotransferase: AMIS_3880.
(3) O-Phospho-L-serine => L-Serine. O-Phospho-L-serine + H2O <=> L-Serine + Orthophosphate (R00582, EC 3.1.3.3). Catalysed by phosphoserine phosphatase: AMIS_59090.

[Reaction sequence 9]
(1) Oxaloacetate + Acetyl-CoA => Citrate. Citrate + CoA <=> Acetyl-CoA + H2O + Oxaloacetate (R00351, EC 2.3.3.1). Catalysed by citrate synthase: AMIS_38370, AMIS_38380, AMIS_3890, AMIS_45810, AMIS_54330.
(2) Citrate => Isocitrate. Citrate <=> cis-Aconitate + H2O (R01325, EC 4.2.1.3). Catalysed by aconitate hydratase A / 2-methylisocitrate dehydratase: AMIS_16520. Then: Isocitrate <=> cis-Aconitate + H2O (R01900, EC 4.2.1.3). Catalysed by aconitate hydratase A / 2-methylisocitrate dehydratase: AMIS_16520. Alternatively: Citrate <=> Isocitrate (R01324, EC 4.2.1.3). Catalysed by aconitate hydratase A / 2-methylisocitrate dehydratase: AMIS_16520.
(3) Isocitrate => 2-Oxoglutarate. Isocitrate + NADP+ <=> Oxalosuccinate + NADPH + H+ (R01899, EC 1.1.1.42). Catalysed by isocitrate dehydrogenase: AMIS_7240. Then: Oxalosuccinate <=> 2-Oxoglutarate + CO2 (R00268, EC 1.1.1.42). Catalysed by isocitrate dehydrogenase: AMIS_7240. Alternatively: Isocitrate + NADP+ <=> 2-Oxoglutarate + CO2 + NADPH + H+ (R00267, EC 1.1.1.42). Catalysed by isocitrate dehydrogenase: AMIS_7240.

[Reaction sequence 10]
(1) L-Glutamate => L-Glutamyl 5-phosphate. ATP + L-Glutamate <=> ADP + L-Glutamyl 5-phosphate (R00239, EC 2.7.2.11). Catalysed by glutamate 5-kinase: AMIS_5480.
(2) L-Glutamyl 5-phosphate => L-Glutamate 5-semialdehyde. L-Glutamate 5-semialdehyde + Orthophosphate + NADP+ <=> L-Glutamyl 5-phosphate + NADPH + H+ (R03313, EC 1.2.1.41). Catalysed by glutamate-5-semialdehyde dehydrogenase: AMIS_5470.
(3) L-Glutamate 5-semialdehyde => (S)-1-Pyrroline-5-carboxylate. L-Glutamate 5-semialdehyde <=> (S)-1-Pyrroline-5-carboxylate + H2O (R03314). Non-enzymatic.
(4) (S)-1-Pyrroline-5-carboxylate => L-Proline. L-Proline + NADP+ <=> (S)-1-Pyrroline-5-carboxylate + NADPH + H+ (R01251, EC 1.5.1.2). Catalysed by pyrroline-5-carboxylate reductase: AMIS_14590.

[Reaction sequence 11]
(1) Carbamoyl phosphate + L-Ornithine => L-Citrulline. Carbamoyl phosphate + L-Ornithine <=> Orthophosphate + L-Citrulline (R01398, EC 2.1.3.3). Catalysed by ornithine carbamoyltransferase: AMIS_61540.
(2) L-Citrulline + L-Aspartate => N-(L-Arginino)succinate. ATP + L-Citrulline + L-Aspartate <=> AMP + Diphosphate + N-(L-Arginino)succinate (R01954, EC 6.3.4.5). Catalysed by argininosuccinate synthase: AMIS_61510.
(3) N-(L-Arginino)succinate => L-Arginine + Fumarate. N-(L-Arginino)succinate <=> Fumarate + L-Arginine (R01086, EC 4.3.2.1). Catalysed by argininosuccinate lyase: AMIS_61490.

[Reaction sequence 12]
(1) L-Serine + L-Homocysteine => L-Cystathionine. L-Serine + L-Homocysteine <=> L-Cystathionine + H2O (R01290, EC 4.2.1.22). Catalysed by cystathionine beta-synthase: AMIS_7790.
(2) L-Cystathionine => L-Cysteine. L-Cystathionine + H2O <=> L-Cysteine + Ammonia + 2-Oxobutanoate (R01001, EC 4.4.1.1). Catalysed by cystathionine gamma-lyase: AMIS_70860.

[Reaction sequence 13 (genes listed for only part of it)]
(1) L-Aspartate => 4-Phospho-L-aspartate. Reaction R00480 (AMIS_78380), as in step 1 of reaction sequence 2.
(2) 4-Phospho-L-aspartate => L-Aspartate 4-semialdehyde. Reaction R02291 (AMIS_13440, AMIS_78370), as in step 2 of reaction sequence 2.
(3) L-Aspartate 4-semialdehyde => L-Homoserine. Reaction R01773 (AMIS_72250), as in step 3 of reaction sequence 6. Alternatively: Reaction R01775 (AMIS_72250), as in step 3 of reaction sequence 6.
(4) L-Homoserine => O-Succinyl-L-homoserine. Reaction R01777. No gene is listed for this step.
(5) O-Succinyl-L-homoserine => L-Cystathionine. O-Succinyl-L-homoserine + L-Cysteine <=> L-Cystathionine + Succinate (R03260, EC 2.5.1.48). Catalysed by cystathionine gamma-synthase: AMIS_7990.
(6) From the product of step 3: L-Homoserine => O-Phospho-L-homoserine. Reaction R01771 (AMIS_72170, AMIS_37150), as in step 4 of reaction sequence 6.
(7) O-Phospho-L-homoserine => L-Cystathionine. Reaction R13363. No gene is listed for this step.
(8) L-Cystathionine => L-Homocysteine. L-Cystathionine + H2O <=> L-Homocysteine + Ammonia + Pyruvate (R01286, EC 4.4.1.13). Catalysed by cysteine-S-conjugate beta-lyase: AMIS_32100, AMIS_42430, AMIS_45640.
(9) L-Homocysteine => L-Methionine. 5-Methyltetrahydrofolate + L-Homocysteine <=> Tetrahydrofolate + L-Methionine (R00946, EC 2.1.1.13). Catalysed by 5-methyltetrahydrofolate--homocysteine methyltransferase: AMIS_17000.

[Reaction sequence 14 (genes listed for only part of it)]
(1) Phosphoenolpyruvate + D-Erythrose 4-phosphate => 2-Dehydro-3-deoxy-D-arabino-heptonate 7-phosphate. Phosphoenolpyruvate + D-Erythrose 4-phosphate + H2O <=> 2-Dehydro-3-deoxy-D-arabino-heptonate 7-phosphate + Orthophosphate (R01826, EC 2.5.1.54). Catalysed by 3-deoxy-7-phosphoheptulonate synthase: AMIS_14690, AMIS_5110.
(2) 2-Dehydro-3-deoxy-D-arabino-heptonate 7-phosphate => 3-Dehydroquinate. 2-Dehydro-3-deoxy-D-arabino-heptonate 7-phosphate <=> 3-Dehydroquinate + Orthophosphate (R03083, EC 4.2.3.4). Catalysed by 3-dehydroquinate synthase: AMIS_32150, AMIS_62230.
(3) 3-Dehydroquinate => 3-Dehydroshikimate. 3-Dehydroquinate <=> 3-Dehydroshikimate + H2O (R03084, EC 4.2.1.10). Catalysed by 3-dehydroquinate dehydratase II: AMIS_62220.
(4) 3-Dehydroshikimate => Shikimate. Reaction R02413. No gene is listed for this step.
(5) Shikimate => Shikimate 3-phosphate. ATP + Shikimate <=> ADP + Shikimate 3-phosphate (R02412, EC 2.7.1.71). Catalysed by shikimate kinase: AMIS_62260.
(6) Shikimate 3-phosphate => 5-O-(1-Carboxyvinyl)-3-phosphoshikimate. Phosphoenolpyruvate + Shikimate 3-phosphate <=> Orthophosphate + 5-O-(1-Carboxyvinyl)-3-phosphoshikimate (R03460, EC 2.5.1.19). Catalysed by 3-phosphoshikimate 1-carboxyvinyltransferase: AMIS_73060.
(7) 5-O-(1-Carboxyvinyl)-3-phosphoshikimate => Chorismate. 5-O-(1-Carboxyvinyl)-3-phosphoshikimate <=> Chorismate + Orthophosphate (R01714, EC 4.2.3.5). Catalysed by chorismate synthase: AMIS_62270.

[Reaction sequence 15]
(1) Chorismate => Anthranilate. Chorismate + Ammonia <=> Anthranilate + Pyruvate + H2O (R00985, EC 4.1.3.27). Catalysed by anthranilate synthase component I: AMIS_15620. Alternatively: Chorismate + L-Glutamine <=> Anthranilate + Pyruvate + L-Glutamate (R00986, EC 4.1.3.27). Catalysed by anthranilate synthase component I: AMIS_15620.
(2) Anthranilate => N-(5-Phospho-D-ribosyl)anthranilate. N-(5-Phospho-D-ribosyl)anthranilate + Diphosphate <=> Anthranilate + 5-Phospho-alpha-D-ribose 1-diphosphate (R01073, EC 2.4.2.18). Catalysed by anthranilate phosphoribosyltransferase: AMIS_14180.
(3) N-(5-Phospho-D-ribosyl)anthranilate <=> 1-(2-Carboxyphenylamino)-1-deoxy-D-ribulose 5-phosphate (R03509, EC 5.3.1.24). Catalysed by phosphoribosyl isomerase A: AMIS_15470.
(4) 1-(2-Carboxyphenylamino)-1-deoxy-D-ribulose 5-phosphate => Indoleglycerol phosphate. 1-(2-Carboxyphenylamino)-1-deoxy-D-ribulose 5-phosphate <=> Indoleglycerol phosphate + CO2 + H2O (R03508, EC 4.1.1.48). Catalysed by indole-3-glycerol phosphate synthase: AMIS_15650.
(5) Indoleglycerol phosphate => L-Tryptophan. L-Serine + Indoleglycerol phosphate <=> L-Tryptophan + D-Glyceraldehyde 3-phosphate + H2O (R02722, EC 4.2.1.20). Catalysed by tryptophan synthase alpha chain: AMIS_15670, AMIS_3650; tryptophan synthase beta chain: AMIS_15660, AMIS_3640.

[Reaction sequence 16]
(1) Chorismate <=> Prephenate (R01715, EC 5.4.99.5). Catalysed by chorismate mutase: AMIS_7100.
(2) Prephenate => Phenylpyruvate. Prephenate <=> Phenylpyruvate + H2O + CO2 (R01373, EC 4.2.1.51). Catalysed by prephenate dehydratase: AMIS_80470.
(3) Phenylpyruvate => L-Phenylalanine. L-Phenylalanine + 2-Oxoglutarate <=> Phenylpyruvate + L-Glutamate (R00694, EC 2.6.1.1, 2.6.1.9). Catalysed by aspartate aminotransferase: AMIS_38820; histidinol-phosphate aminotransferase: AMIS_10860, AMIS_15420, AMIS_77430.

[Reaction sequence 17]
(1) Chorismate => Prephenate. Reaction R01715 (AMIS_7100), as in step 1 of reaction sequence 16.
(2) Prephenate => 3-(4-Hydroxyphenyl)pyruvate. Prephenate + NAD+ <=> 3-(4-Hydroxyphenyl)pyruvate + CO2 + NADH + H+ (R01728, EC 1.3.1.12). Catalysed by prephenate dehydrogenase: AMIS_78640.
(3) 3-(4-Hydroxyphenyl)pyruvate => L-Tyrosine. L-Tyrosine + 2-Oxoglutarate <=> 3-(4-Hydroxyphenyl)pyruvate + L-Glutamate (R00734, EC 2.6.1.1, 2.6.1.9). Catalysed by aspartate aminotransferase: AMIS_38820; histidinol-phosphate aminotransferase: AMIS_10860, AMIS_15420, AMIS_77430.

[Reaction sequence 18 (genes listed for only part of it)]
(1) Pyruvate => (R)-2-Methylmalate. Reaction R07399. No gene is listed for this step.
(2) (R)-2-Methylmalate => 2-Methylmaleate. (R)-2-Methylmalate <=> 2-Methylmaleate + H2O (R03896, EC 4.2.1.35). Catalysed by 3-isopropylmalate/(R)-2-methylmalate dehydratase large subunit: AMIS_70960; 3-isopropylmalate/(R)-2-methylmalate dehydratase small subunit: AMIS_70950.
(3) 2-Methylmaleate => D-erythro-3-Methylmalate. 2-Methylmaleate + H2O <=> D-erythro-3-Methylmalate (R03898, EC 4.2.1.35). Catalysed by 3-isopropylmalate/(R)-2-methylmalate dehydratase large subunit: AMIS_70960; 3-isopropylmalate/(R)-2-methylmalate dehydratase small subunit: AMIS_70950.
(4) D-erythro-3-Methylmalate => 2-Oxobutanoate. 2-Oxobutanoate + CO2 + NADH + H+ <=> D-erythro-3-Methylmalate + NAD+ (R00994, EC 1.1.1.85). Catalysed by 3-isopropylmalate dehydrogenase: AMIS_71170.

[Reaction sequence 19 (genes listed for only part of it)]
(1) D-Ribulose 5-phosphate + Formaldehyde <=> D-arabino-Hex-3-ulose 6-phosphate. Reaction R05338. No gene is listed for this step.
(2) D-arabino-Hex-3-ulose 6-phosphate <=> D-Fructose 6-phosphate. Reaction R05339. No gene is listed for this step.
(3) D-Fructose 6-phosphate <=> D-Fructose 1,6-bisphosphate. ATP + D-Fructose 6-phosphate <=> ADP + D-Fructose 1,6-bisphosphate (R00756, EC 2.7.1.11). Catalysed by ATP-dependent phosphofructokinase / diphosphate-dependent phosphofructokinase: AMIS_14580.
(4) D-Fructose 1,6-bisphosphate <=> D-Glyceraldehyde 3-phosphate. D-Fructose 1,6-bisphosphate <=> Glycerone phosphate + D-Glyceraldehyde 3-phosphate (R01068, EC 4.1.2.13). Catalysed by fructose-bisphosphate aldolase, class II: AMIS_1030.

[Further reactions]
* N-Acetyl-L-citrulline => L-Citrulline. N-Acetyl-L-citrulline + H2O <=> Acetate + L-Citrulline (R09107, EC 3.5.1.16). Catalysed by acetylornithine deacetylase: AMIS_39760.
* L-Threonine => 2-Oxobutanoate. L-Threonine <=> 2-Oxobutanoate + Ammonia (R00996, EC 4.3.1.19). Catalysed by threonine dehydratase: AMIS_13380, AMIS_69010, AMIS_8010.
* L-Methionine => S-Adenosyl-L-methionine. Orthophosphate + Diphosphate + S-Adenosyl-L-methionine <=> ATP + L-Methionine + H2O (R00177, EC 2.5.1.6). Catalysed by S-adenosylmethionine synthetase: AMIS_62060.
* L-Arginine => L-Ornithine + Urea. L-Arginine + H2O <=> L-Ornithine + Urea (R00551, EC 3.5.3.1). Catalysed by arginase: AMIS_40410, AMIS_71620.
* L-Arogenate => L-Phenylalanine. L-Arogenate <=> L-Phenylalanine + H2O + CO2 (R00691, EC 4.2.1.51). Catalysed by prephenate dehydratase: AMIS_80470.
* D-Ribose 5-phosphate => 5-Phospho-alpha-D-ribose 1-diphosphate. ATP + D-Ribose 5-phosphate <=> AMP + 5-Phospho-alpha-D-ribose 1-diphosphate (R01049, EC 2.7.6.1). Catalysed by ribose-phosphate pyrophosphokinase: prsA (AMIS_64940), prsA2 (AMIS_75020).
* 3-Methyl-2-oxobutanoic acid => alpha-Isopropylmalate. alpha-Isopropylmalate + CoA <=> Acetyl-CoA + 3-Methyl-2-oxobutanoic acid + H2O (R01213, EC 2.3.3.13). Catalysed by 2-isopropylmalate synthase: AMIS_40250, AMIS_71130, AMIS_78400.
* alpha-Isopropylmalate => (2R,3S)-3-Isopropylmalate. (2R,3S)-3-Isopropylmalate <=> alpha-Isopropylmalate (R10170, EC 4.2.1.33). Catalysed by 3-isopropylmalate/(R)-2-methylmalate dehydratase large subunit: AMIS_70960; 3-isopropylmalate/(R)-2-methylmalate dehydratase small subunit: AMIS_70950.
* (2R,3S)-3-Isopropylmalate => 4-Methyl-2-oxopentanoate. (2R,3S)-3-Isopropylmalate + NAD+ <=> 4-Methyl-2-oxopentanoate + CO2 + NADH + H+ (R10052, EC 1.1.1.85). Catalysed by 3-isopropylmalate dehydrogenase: AMIS_71170.
* L-Aspartate <=> Oxaloacetate. L-Aspartate + 2-Oxoglutarate <=> Oxaloacetate + L-Glutamate (R00355, EC 2.6.1.1). Catalysed by aspartate aminotransferase: AMIS_38820.
* L-Aspartate => L-Asparagine. ATP + L-Aspartate + L-Glutamine + H2O <=> AMP + Diphosphate + L-Asparagine + L-Glutamate (R00578, EC 6.3.5.4). Catalysed by asparagine synthase (glutamine-hydrolysing): AMIS_51720, AMIS_65970.
* L-Glutamate => L-Glutamine. ATP + L-Glutamate + Ammonia <=> ADP + Orthophosphate + L-Glutamine (R00253, EC 6.3.1.2). Catalysed by glutamine synthetase: AMIS_13500, AMIS_13650, AMIS_37080, AMIS_69780.
* L-Glutamine => L-Glutamate. 2 L-Glutamate + NADP+ <=> L-Glutamine + 2-Oxoglutarate + NADPH + H+ (R00114, EC 1.4.1.13). Catalysed by glutamate synthase (NADPH) large chain: AMIS_15710; glutamate synthase (NADPH) small chain: AMIS_15720.
* L-Threonine <=> Glycine. L-Threonine <=> Glycine + Acetaldehyde (R00751, EC 4.1.2.48). Catalysed by threonine aldolase: AMIS_14700.
* Glycine <=> L-Serine. 5,10-Methylenetetrahydrofolate + Glycine + H2O <=> Tetrahydrofolate + L-Serine (R00945, EC 2.1.2.1). Catalysed by glycine hydroxymethyltransferase: AMIS_4650, AMIS_72010.
* L-Serine => Pyruvate. L-Serine <=> Pyruvate + Ammonia (R00220, EC 4.3.1.17, 4.3.1.19). Catalysed by L-serine dehydratase: AMIS_46720; threonine dehydratase: AMIS_13380, AMIS_69010, AMIS_8010.
* (S)-1-Pyrroline-5-carboxylate => L-Proline. L-Proline + NAD+ <=> (S)-1-Pyrroline-5-carboxylate + NADH + H+ (R01248, EC 1.5.1.2). Catalysed by pyrroline-5-carboxylate reductase: AMIS_14590.
* O-Acetyl-L-serine => S-Sulfo-L-cysteine. O-Acetyl-L-serine + Thiosulfate <=> S-Sulfo-L-cysteine + Acetate (R03132, EC 2.5.1.144). Catalysed by S-sulfo-L-cysteine synthase (O-acetyl-L-serine-dependent): AMIS_18440.
* L-Histidinol => L-Histidine. L-Histidinol + 2 NAD+ + H2O <=> L-Histidine + 2 NADH + 2 H+ (R01158, EC 1.1.1.23). Catalysed by histidinol dehydrogenase: AMIS_15410.
* L-Leucine <=> 4-Methyl-2-oxopentanoate. L-Leucine + 2-Oxoglutarate <=> 4-Methyl-2-oxopentanoate + L-Glutamate (R01090, EC 2.6.1.42). Catalysed by branched-chain amino acid aminotransferase: AMIS_46440, AMIS_49610, AMIS_71160.

This pathway is Biosynthesis of amino acids - Actinoplanes missouriensis.
KEGG pathway ams01230
Class: Pathway map

[Modules complete in this genome]
* Valine/isoleucine biosynthesis, pyruvate => valine / 2-oxobutanoate => isoleucine (M00019)
* Serine biosynthesis, glycerate-3P => serine (M00020)
* Histidine biosynthesis, PRPP => histidine (M00026)
* Ornithine biosynthesis, glutamate => ornithine (M00028)
* Cysteine biosynthesis, homocysteine + serine => cysteine (M00338)
* Citrate cycle, first carbon oxidation, oxaloacetate => 2-oxoglutarate (M00010)
* Glycolysis, core module involving three-carbon compounds (M00002)
* PRPP biosynthesis, ribose-5P => PRPP (M00005)
* Pentose phosphate pathway, non-oxidative phase, fructose-6P => ribose-5P (M00007)
* Proline biosynthesis, glutamate => proline (M00015)
* Lysine biosynthesis, succinyl-DAP pathway, aspartate => lysine (M00016)
* Threonine biosynthesis, aspartate => homoserine => threonine (M00018)
* Isoleucine biosynthesis, threonine => 2-oxobutanoate => isoleucine (M00570)
* Leucine biosynthesis, 2-oxoisovalerate => 2-oxoisocaproate (M00432)
* Arginine biosynthesis, ornithine => arginine (M00844)
